A KEGG organism pathway
Organism: Leptospira biflexa serovar Patoc Patoc 1 (Ames) (Prokaryotes > Bacteria > Spirochaetota > Leptospira)
Projected from a reference pathway through KEGG orthologs, so not all of it need apply to this organism.

## Reaction sequence 1
(1) L-Serine => O-Acetyl-L-serine. L-Serine + Acetyl-CoA <=> O-Acetyl-L-serine + CoA (R00586, EC 2.3.1.30). Catalysed by serine O-acetyltransferase: cysE (LBF_0035).
(2) O-Acetyl-L-serine + Hydrogen sulfide => L-Cysteine. O-Acetyl-L-serine + Hydrogen sulfide <=> L-Cysteine + Acetate (R00897, EC 2.5.1.47). Catalysed by cysteine synthase: cysK-2 (LBF_1121), cysK-3 (LBF_1578), cysK-1 (LBF_2980).

## Reaction sequence 2 (genes listed for only part of it)
(1) Sulfate <=> Adenylyl sulfate. ATP + Sulfate <=> Diphosphate + Adenylyl sulfate (R00529, EC 2.7.7.4). Catalysed by sulfate adenylyltransferase subunit 1: cysN (LBF_1139); sulfate adenylyltransferase subunit 2: cysH-2 (LBF_1140).
(2) Adenylyl sulfate => 3'-Phosphoadenylyl sulfate. Reaction R00509. No gene is listed for this step.
(3) 3'-Phosphoadenylyl sulfate => Sulfite. Thioredoxin + 3'-Phosphoadenylyl sulfate <=> Thioredoxin disulfide + Sulfite + Adenosine 3',5'-bisphosphate (R02021, EC 1.8.4.8). Catalysed by phosphoadenosine phosphosulfate reductase: cysH-1 (LBF_1141).
(4) Sulfite <=> Hydrogen sulfide. Hydrogen sulfide + 3 NADP+ + 3 H2O <=> Sulfite + 3 NADPH + 3 H+ (R00858, EC 1.8.1.2). Catalysed by sulfite reductase (NADPH) flavoprotein alpha-component: cysJ (LBF_1137); sulfite reductase (NADPH) hemoprotein beta-component: cysI (LBF_1138).

## Further reactions
  O-Succinyl-L-homoserine + Hydrogen sulfide => Succinate + L-Homocysteine. O-Succinyl-L-homoserine + Hydrogen sulfide <=> L-Homocysteine + Succinate (R01288, EC 2.5.1.-). Catalysed by O-succinylhomoserine sulfhydrylase: metC (LBF_2487).
  Hydrogen sulfide => Polysulfide. n Hydrogen sulfide + n Quinone <=> Polysulfide + n Hydroquinone (R10152, EC 1.8.5.4). Catalysed by sulfide:quinone oxidoreductase: LBF_2704.
  Thiosulfate => Sulfite. Thiosulfate + Cyanide ion <=> Sulfite + Thiocyanate (R01931, EC 2.8.1.1). Catalysed by thiosulfate/3-mercaptopyruvate sulfurtransferase: LBF_2485, sseA (LBF_3093); thiosulfate sulfurtransferase: LBF_2548, LBF_3190.
  L-Homoserine => O-Succinyl-L-homoserine. Succinyl-CoA + L-Homoserine <=> CoA + O-Succinyl-L-homoserine (R01777, EC 2.3.1.46). Catalysed by homoserine O-acetyltransferase/O-succinyltransferase: metX (LBF_1541).

## Other genes on the map
  LBF_1145: Substrate binding protein of an ABC transporter complex [K23163]
  LBF_1144: Permease component of an ABC transporter complex [K02046]
  LBF_1143: Permease component of an ABC transporter complex [K02047]
  LBF_1142: ATP-binding protein of an ABC transporter complex [K02045; EC 7.3.2.3]

This pathway is Sulfur metabolism - Leptospira biflexa serovar Patoc Patoc 1 (Ames).
KEGG pathway lbf00920
Class: Metabolism > Energy metabolism

Sulfur is an essential element for life and the metabolism of organic sulfur compounds plays an important role in the global sulfur cycle. Sulfur occurs in various oxidation states ranging from +6 in sulfate to -2 in sulfide (H2S). Sulfate reduction can occur in both an energy consuming assimilatory pathway and an energy producing dissimilatory pathway. The assimilatory pathway, which is found in a wide range of organisms, produces reduced sulfur compounds for the biosynthesis of S-containing amino acids and does not lead to direct excretion of sulfide. In the dissimilatory pathway, which is restricted to obligatory anaerobic bacterial and archaeal lineages, sulfate (or sulfur) is the terminal electron acceptor of the respiratory chain producing large quantities of inorganic sulfide. Both pathways start from the activation of sulfate by reaction with ATP to form adenylyl sulfate (APS). In the assimilatory pathway APS is converted to 3'-phosphoadenylyl sulfate (PAPS) and then reduced to sulfite, and sulfite is further reduced to sulfide by the assimilatory sulfite reductase. In the dissimilatory pathway APS is directly reduced to sulfite, and sulfite is further reduced to sulfide by the dissimilatory sulfite reductase. The capacity for oxidation of sulfur is quite widespread among bacteria and archaea, comprising phototrophs and chemolithoautotrophs. The SOX (sulfur-oxidation) system is a well-known sulfur oxidation pathway and is found in both photosynthetic and non-photosynthetic sulfur-oxidizing bacteria. Green sulfur bacteria and purple sulfur bacteria carry out anoxygenic photosynthesis with reduced sulfur compounds such as sulfide and elemental sulfur, as well as thiosulfate (in some species with the SOX system), as the electron donor for photoautotrophic growth. In some chemolithoautotrophic sulfur oxidizers (such as Thiobacillus denitrificans), it has been suggested that dissimilatory sulfur reduction enzymes operate in the reverse direction, forming a sulfur oxidation pathway from sulfite to APS and then to sulfate.

## Modules complete in this genome
  Cysteine biosynthesis, serine => cysteine (M00021)
